EMBL GEMs Blautia obeum 2789STDY5608838: Pentose phosphate pathway
Organism: Blautia obeum 2789STDY5608838
9 reactions and 8 genes.
The model file names no subsystems; reactions are grouped by the subsystem or pathway that their identifiers have in BiGG, VMH, KEGG or MetaCyc, so a group may be only a fragment of its pathway.

- 2-Dehydro-3-deoxy-D-gluconate 6-phosphate => Glyceraldehyde 3-phosphate + Pyruvate in the cytosol. 2-dehydro-3-deoxy-phosphogluconate aldolase (EC 4.1.2.55), encoded by WP_055052624.1.
- Glyceraldehyde 3-phosphate + Sedoheptulose 7-phosphate <=> D-Erythrose 4-phosphate + D-Fructose 6-phosphate in the cytosol. Transaldolase (EC 2.2.1.2), encoded by WP_026649740.1.
- D-Erythrose 4-phosphate + D-Xylulose 5-phosphate <=> D-Fructose 6-phosphate + Glyceraldehyde 3-phosphate in the cytosol. Transketolase (EC 2.2.1.1), encoded by WP_008706912.1 and WP_008706915.1.
- Alpha-D-Ribose 5-phosphate + D-Xylulose 5-phosphate <=> Glyceraldehyde 3-phosphate + Sedoheptulose 7-phosphate in the cytosol. Transketolase (EC 2.2.1.1), encoded by WP_008706912.1 and WP_008706915.1.
- ATP + Sedoheptulose 7-phosphate => ADP + H+ + Sedoheptulose 1,7-bisphosphate in the cytosol. Phosphofructokinase (s7p) (EC 2.7.1.11), encoded by WP_020993323.1.
- H2O + Sedoheptulose 1,7-bisphosphate => Phosphate + Sedoheptulose 7-phosphate in the cytosol. Sedoheptulose-bisphosphatase (EC 3.1.3.37), no gene assigned.
- D-Glucose 6-phosphate <=> Beta D glucose 6 phosphate in the cytosol. Glucose 6 phosphate isomerase (EC 5.3.1.9), encoded by WP_008705267.1.
- Alpha-D-Ribose 5-phosphate <=> D-Ribulose 5-phosphate in the cytosol. Ribose-5-phosphate isomerase (EC 5.3.1.6), encoded by WP_055054065.1.
- D-Ribulose 5-phosphate <=> D-Xylulose 5-phosphate in the cytosol. Ribulose 5-phosphate 3-epimerase (EC 5.1.3.1), encoded by WP_008706504.1.